Riboflavin metabolism in Limosilactobacillus reuteri
Subsystem of Lactobacillus reuteri strain 1366 (Tjmoutinho/Lactobacillus), a genome-scale metabolic model of Limosilactobacillus reuteri. It holds 3 reactions and 2 genes.
The model file names no subsystems; reactions are grouped by the subsystem or pathway that their identifiers have in BiGG, VMH, KEGG or MetaCyc, so a group may be only a fragment of its pathway.

reaction | equation | compartment | EC | gene rule | PMID
rxn05040_c: D-ribulose 5-phosphate formate-lyase (L-3,4-dihydroxybutan-2-one 4-phosphate-forming) | D-Ribulose5-phosphate -> Formate + H+ + 3-4-dihydroxy-2-butanone4-phosphate | cytosol | 4.1.99.12 | 1598_._291_._peg_._486 | -
rxn00392_c: ATP:riboflavin 5'-phosphotransferase | ATP + Riboflavin <-> ADP + FMN + H+ | cytosol | 2.7.1.26 | 1598_._291_._peg_._591 and 1598_._291_._peg_._591 | -
rxn00122_c: ATP:FMN adenylyltransferase | ATP + FMN -> PPi + FAD | cytosol | 2.7.7.2 | 1598_._291_._peg_._591 and 1598_._291_._peg_._591 | -

Genes: 1598_._291_._peg_._486, 1598_._291_._peg_._591